Methane metabolism in Latilactobacillus sakei
Subsystem of Lactobacillus sakei strain RI-516 (Tjmoutinho/Lactobacillus), a genome-scale metabolic model of Latilactobacillus sakei. It holds 3 reactions and 4 genes.
The model file names no subsystems; reactions are grouped by the subsystem or pathway that their identifiers have in BiGG, VMH, KEGG or MetaCyc, so a group may be only a fragment of its pathway.

reaction | equation | compartment | EC | gene rule | PMID
rxn00545_c: ATP:D-fructose-6-phosphate 1-phosphotransferase | ATP + D-fructose-6-phosphate <=> ADP + H+ + D-fructose-1,6-bisphosphate | cytosol | 2.7.1.11 | 1599__SBML_DOTCSBML_DOT__peg_._1619 or 1599__SBML_DOTCSBML_DOT__peg_._251 | -
rxn00549_c: D-Fructose-1,6-bisphosphate 1-phosphohydrolase | H2O + D-fructose-1,6-bisphosphate => Phosphate + D-fructose-6-phosphate | cytosol | 3.1.3.11 | 1599__SBML_DOTCSBML_DOT__peg_._62 | -
rxn00786_c: D-fructose-1,6-bisphosphate D-glyceraldehyde-3-phosphate-lyase (glycerone-phosphate-forming) | D-fructose-1,6-bisphosphate <=> Glycerone-phosphate + Glyceraldehyde3-phosphate | cytosol | 4.1.2.13 | 1599__SBML_DOTCSBML_DOT__peg_._545 | -